One subsystem of 774.13 (emmamglass/PATHGENN), a genome-scale metabolic model of Bartonella bacilliformis: 7 reactions and 10 genes.
The model file names no subsystems; reactions are grouped by the subsystem or pathway that their identifiers have in BiGG, VMH, KEGG or MetaCyc, so a group may be only a fragment of its pathway.
The model names genes by KEGG entries, such as bvn:BVwin_02440. These are probably homologs, not this organism's own genes.

1. L-Lactate Dehydrogenase (Ferricytochrome), EC 1.1.2.3
   2 Cytochrome c3+ + L-Lactate ⇌ 2 Cytochrome c2+ + Pyruvate + 2 H+  (cytosol)
   Genes: bvn:BVwin_02440 or bgr:Bgr_02870 or barw:BWD162_000840

2. Ppdk, EC 2.7.9.1
   ATP + Phosphate + Pyruvate → Phosphoenolpyruvate + PPi + AMP + 2 H+  (cytosol)
   Genes: bbk:BARBAKC583_0418

3. Malate Dehydrogenase (Oxaloacetate Decarboxylating) (Nadp+), EC 1.1.1.40
   NADP + L-Malate ⇌ NADPH + CO2 + Pyruvate  (cytosol)
   Genes: bbk:BARBAKC583_0622 or bbk:BARBAKC583_1298

4. (R)-Lactate:ferricytochrome-c 2-oxidoreductase, EC 1.1.2.4
   D-Lactate + 2 Cytochrome c3+ ⇌ Pyruvate + 2 H+ + 2 Cytochrome c2+  (cytosol)
   Genes: rle:RL0959

5. ATP:acetate adenylyltransferase, EC 6.2.1.1
   ATP + Acetate → Acetyl adenylate + PPi  (cytosol)
   Genes: bbk:BARBAKC583_0101

6. Acetyl Adenylate:Coa Acetyltransferase, EC 6.2.1.1
   CoA + Acetyl adenylate ⇌ AMP + Acetyl-CoA + H+  (cytosol)
   Genes: bbk:BARBAKC583_0101

7. Glyoxalase Ii, EC 3.1.2.6
   (R)-S-Lactoylglutathione + H2O ⇌ GSH + H+ + D-Lactate  (cytosol)
   Genes: haxi:HAALTHF_35130n or bbk:BARBAKC583_0988

Subsystem: Pyruvate metabolism